One subsystem of Generated by homology with MetaCyc database (JunGeng/Microbiota-D3), a genome-scale metabolic model of Ruminococcus bromii: 3 reactions and 4 genes.

reaction | equation | compartment | EC | gene rule | PMID
dihydroorotase;dihydrooratase | (S)-dihydroorotate + H2O <-> N-carbamoyl-L-aspartate + H+ | system | 3.5.2.3 | WP_092976171.1 | -
carbamoyl phosphate synthase;carbamoyl-phosphate synthetase;carbamoyl phosphate synthetase;glutamine-dependent carbamoyl-phosphate synthase;carbamoyl-phosphate synthase (glutamine-hydrolysing) | 2 ATP + L-glutamine + hydrogencarbonate + H2O -> 2 ADP + carbamoyl phosphate + L-glutamate + 2 H+ + phosphate | system | 6.3.5.5 | WP_092976739.1 or WP_092976742.1 | -
orotate phosphoribosyltransferase | orotidine 5'-phosphate + diphosphate <-> orotate + 5-phospho-alpha-D-ribose 1-diphosphate | system | 2.4.2.10 | WP_092977656.1 | -

Genes: WP_092976171.1, WP_092976739.1, WP_092976742.1, WP_092977656.1

Subsystem: UMP biosynthesis II